Glycerolipid metabolism in Saccharomyces cerevisiae S288C
Subsystem of The Consensus Genome-Scale Metabolic Model of Yeast (hongzhonglu/digital_cell_course), a genome-scale metabolic model of Saccharomyces cerevisiae S288C. It holds 46 reactions and 16 genes.

- glycerol 3-phosphate + H2O => glycerol + phosphate in the cytoplasm. glycerol-3-phosphatase (EC 3.1.3.21), encoded by GPP2 or GPP1.
- glycerol + NADP(+) => glycerone + H+ + NADPH in the cytoplasm. glycerol dehydrogenase (NADP-dependent) (EC 1.1.1.156), encoded by GCY1. PMID 11113971.
- ATP + glycerone => ADP + dihydroxyacetone phosphate + H+ in the cytoplasm. dihydroxyacetone kinase (EC 2.7.1.28, 2.7.1.29), encoded by DAK2 or DAK1.
- 2 H+ + palmitoyl-CoA + glycerol 3-phosphate => coenzyme A + 1-acyl-sn-glycerol 3-phosphate (16:0) in the endoplasmic reticulum membrane. glycerol-3-phosphate acyltransferase (16:0), ER membrane (EC 2.3.1.15, 2.3.1.42), encoded by SCT1 or GPT2. PMID 22345606. model.S(1281,1000) curated (PR #222)
- palmitoleoyl-CoA(4-) + 1-acyl-sn-glycerol 3-phosphate (16:0) => coenzyme A + phosphatidate (1-16:0, 2-16:1) in the endoplasmic reticulum membrane. 1-acyl-sn-glycerol-3-phosphate acyltransferase (1-16:0, 2-16:1), ER membrane (EC 2.3.1.23, 2.3.1.51), encoded by ALE1. PMID 22345606.
- oleoyl-CoA + 1-acyl-sn-glycerol 3-phosphate (16:0) => coenzyme A + phosphatidate (1-16:0, 2-18:1) in the endoplasmic reticulum membrane. 1-acyl-sn-glycerol-3-phosphate acyltransferase (1-16:0, 2-18:1), ER membrane (EC 2.3.1.23, 2.3.1.51), encoded by SLC1 or ALE1. PMID 22345606.
- 2 H+ + palmitoleoyl-CoA(4-) + glycerol 3-phosphate => coenzyme A + 1-acyl-sn-glycerol 3-phosphate (16:1) in the endoplasmic reticulum membrane. glycerol-3-phosphate acyltransferase (16:1), ER membrane (EC 2.3.1.15, 2.3.1.42), encoded by SCT1 or GPT2. PMID 22345606. model.S(1281,1001) curated (PR #222)
- palmitoleoyl-CoA(4-) + 1-acyl-sn-glycerol 3-phosphate (16:1) => coenzyme A + phosphatidate (1-16:1, 2-16:1) in the endoplasmic reticulum membrane. 1-acyl-sn-glycerol-3-phosphate acyltransferase (1-16:1, 2-16:1), ER membrane (EC 2.3.1.23, 2.3.1.51), encoded by ALE1. PMID 22345606.
- H2O + phosphatidate (1-16:1, 2-16:1) => 2 H+ + phosphate + diglyceride (1-16:1, 2-16:1) in the endoplasmic reticulum membrane. PA phosphatase (1-16:1, 2-16:1), ER membrane (EC 3.1.3.4), encoded by PAH1. PMID 22345606. model.S(1281,1038) curated (PR #222)
- stearoyl-CoA + diglyceride (1-16:1, 2-16:1) => coenzyme A + triglyceride (1-16:1, 2-16:1, 3-18:0) in the endoplasmic reticulum membrane. diacylglycerol acyltransferase (1-16:1, 2-16:1, 3-18:0), ER membrane (EC 2.3.1.20, 2.3.1.22, 2.3.1.26), encoded by ARE1 or ARE2 or DGA1. PMID 22345606.
- oleoyl-CoA + 1-acyl-sn-glycerol 3-phosphate (16:1) => coenzyme A + phosphatidate (1-16:1, 2-18:1) in the endoplasmic reticulum membrane. 1-acyl-sn-glycerol-3-phosphate acyltransferase (1-16:1, 2-18:1), ER membrane (EC 2.3.1.23, 2.3.1.51), encoded by SLC1 or ALE1. PMID 22345606.
- 2 H+ + stearoyl-CoA + glycerol 3-phosphate => coenzyme A + 1-acyl-sn-glycerol 3-phosphate (18:0) in the endoplasmic reticulum membrane. glycerol-3-phosphate acyltransferase (18:0), ER membrane (EC 2.3.1.15, 2.3.1.42), encoded by GPT2. PMID 22345606. model.S(1281,1002) curated (PR #222)
- palmitoleoyl-CoA(4-) + 1-acyl-sn-glycerol 3-phosphate (18:0) => coenzyme A + phosphatidate (1-18:0, 2-16:1) in the endoplasmic reticulum membrane. 1-acyl-sn-glycerol-3-phosphate acyltransferase (1-18:0, 2-16:1), ER membrane (EC 2.3.1.23, 2.3.1.51), encoded by ALE1. PMID 22345606.
- oleoyl-CoA + 1-acyl-sn-glycerol 3-phosphate (18:0) => coenzyme A + phosphatidate (1-18:0, 2-18:1) in the endoplasmic reticulum membrane. 1-acyl-sn-glycerol-3-phosphate acyltransferase (1-18:0, 2-18:1), ER membrane (EC 2.3.1.23, 2.3.1.51), encoded by SLC1 or ALE1. PMID 22345606.
- 2 H+ + palmitoyl-CoA + dihydroxyacetone phosphate => coenzyme A + acylglycerone phosphate (16:0) in the endoplasmic reticulum membrane. dihydroxyacetone phosphate acyltransferase (16:0), ER membrane (EC 2.3.1.15, 2.3.1.42), encoded by SCT1 or GPT2. PMID 22345606. model.S(1281,1004) curated (PR #222)
- 2 H+ + palmitoleoyl-CoA(4-) + dihydroxyacetone phosphate => coenzyme A + acylglycerone phosphate (16:1) in the endoplasmic reticulum membrane. dihydroxyacetone phosphate acyltransferase (16:1), ER membrane (EC 2.3.1.15, 2.3.1.42), encoded by SCT1 or GPT2. PMID 22345606. model.S(1281,1005) curated (PR #222)
- palmitoleoyl-CoA(4-) + 1-acyl-sn-glycerol 3-phosphate (18:1) => coenzyme A + phosphatidate (1-18:1, 2-16:1) in the endoplasmic reticulum membrane. 1-acyl-sn-glycerol-3-phosphate acyltransferase (1-18:1, 2-16:1), ER membrane (EC 2.3.1.23, 2.3.1.51), encoded by ALE1. PMID 22345606.
- oleoyl-CoA + 1-acyl-sn-glycerol 3-phosphate (18:1) => coenzyme A + phosphatidate (1-18:1, 2-18:1) in the endoplasmic reticulum membrane. 1-acyl-sn-glycerol-3-phosphate acyltransferase (1-18:1, 2-18:1), ER membrane (EC 2.3.1.23, 2.3.1.51), encoded by SLC1 or ALE1. PMID 22345606.
- oleoyl-CoA + 1-acyl-sn-glycerol 3-phosphate (16:0) => coenzyme A + phosphatidate (1-16:0, 2-18:1) in the lipid particle. 1-acyl-sn-glycerol-3-phosphate acyltransferase (1-16:0, 2-18:1), lipid particle (EC 2.3.1.51, 3.1.1.3), encoded by SLC1 or TGL4 or TGL5. PMID 22345606.
- oleoyl-CoA + 1-acyl-sn-glycerol 3-phosphate (16:1) => coenzyme A + phosphatidate (1-16:1, 2-18:1) in the lipid particle. 1-acyl-sn-glycerol-3-phosphate acyltransferase (1-16:1, 2-18:1), lipid particle (EC 2.3.1.51, 3.1.1.3), encoded by SLC1 or TGL4 or TGL5. PMID 22345606.
- oleoyl-CoA + 1-acyl-sn-glycerol 3-phosphate (18:0) => coenzyme A + phosphatidate (1-18:0, 2-18:1) in the lipid particle. 1-acyl-sn-glycerol-3-phosphate acyltransferase (1-18:0, 2-18:1), lipid particle (EC 2.3.1.51, 3.1.1.3), encoded by SLC1 or TGL4 or TGL5. PMID 22345606.
- oleoyl-CoA + 1-acyl-sn-glycerol 3-phosphate (18:1) => coenzyme A + phosphatidate (1-18:1, 2-18:1) in the lipid particle. 1-acyl-sn-glycerol-3-phosphate acyltransferase (1-18:1, 2-18:1), lipid particle (EC 2.3.1.51, 3.1.1.3), encoded by SLC1 or TGL4 or TGL5. PMID 22345606.
- palmitoleoyl-CoA(4-) + diglyceride (1-16:0, 2-16:1) => coenzyme A + triglyceride (1-16:0, 2-16:1, 3-16:1) in the endoplasmic reticulum membrane. diacylglycerol acyltransferase (1-16:0, 2-16:1, 3-16:1), ER membrane (EC 2.3.1.20, 2.3.1.22, 2.3.1.26), encoded by ARE1 or ARE2 or DGA1. PMID 22345606.
- palmitoleoyl-CoA(4-) + diglyceride (1-16:1, 2-16:1) => coenzyme A + triglyceride (1-16:1, 2-16:1, 3-16:1) in the lipid particle. diacylglycerol acyltransferase (1-16:1, 2-16:1, 3-16:1), lipid particle (EC 2.3.1.20, 2.3.1.22), encoded by DGA1. PMID 22345606.
- H2O + 1-monoglyceride (16:0) => H+ + palmitate + glycerol in the lipid particle. MAG lipase (1-16:0), lipid particle (EC 3.1.1.23), encoded by YJU3. PMID 22345606.
- H2O + 1-monoglyceride (16:1) => H+ + palmitoleate + glycerol in the lipid particle. MAG lipase (1-16:1), lipid particle (EC 3.1.1.23), encoded by YJU3. PMID 22345606.
- H2O + 1-monoglyceride (18:0) => H+ + stearate + glycerol in the lipid particle. MAG lipase (1-18:0), lipid particle (EC 3.1.1.23), encoded by YJU3. PMID 22345606.
- H2O + 1-monoglyceride (18:1) => H+ + oleate + glycerol in the lipid particle. MAG lipase (1-18:1), lipid particle (EC 3.1.1.23), encoded by YJU3. PMID 22345606.
- phosphatidate (1-16:0, 2-16:1) + H+ + ATP <=> ADP + 1,2-diacylglycerol 3-diphosphate (1-16:0, 2-16:1) in the Golgi membrane. PA kinase (1-16:0, 2-16:1), Golgi membrane, no gene assigned. model.S(1640,2934) curated (PR #222)
- phosphatidate (1-16:1, 2-16:1) + H+ + ATP <=> ADP + 1,2-diacylglycerol 3-diphosphate (1-16:1, 2-16:1) in the Golgi membrane. PA kinase (1-16:1, 2-16:1), Golgi membrane, no gene assigned. model.S(1640,2935) curated (PR #222)
- phosphatidate (1-18:0, 2-16:1) + H+ + ATP <=> ADP + 1,2-diacylglycerol 3-diphosphate (1-18:0, 2-16:1) in the Golgi membrane. PA kinase (1-18:0, 2-16:1), Golgi membrane, no gene assigned. model.S(1640,2936) curated (PR #222)
- phosphatidate (1-18:1, 2-16:1) + H+ + ATP <=> ADP + 1,2-diacylglycerol 3-diphosphate (1-18:1, 2-16:1) in the Golgi membrane. PA kinase (1-18:1, 2-16:1), Golgi membrane, no gene assigned. model.S(1640,2937) curated (PR #222)
- phosphatidate (1-16:0, 2-18:1) + H+ + ATP <=> ADP + 1,2-diacylglycerol 3-diphosphate (1-16:0, 2-18:1) in the Golgi membrane. PA kinase (1-16:0, 2-18:1), Golgi membrane, no gene assigned. model.S(1640,2938) curated (PR #222)
- phosphatidate (1-16:1, 2-18:1) + H+ + ATP <=> ADP + 1,2-diacylglycerol 3-diphosphate (1-16:1, 2-18:1) in the Golgi membrane. PA kinase (1-16:1, 2-18:1), Golgi membrane, no gene assigned. model.S(1640,2939) curated (PR #222)
- phosphatidate (1-18:0, 2-18:1) + H+ + ATP <=> ADP + 1,2-diacylglycerol 3-diphosphate (1-18:0, 2-18:1) in the Golgi membrane. PA kinase (1-18:0, 2-18:1), Golgi membrane, no gene assigned. model.S(1640,2940) curated (PR #222)
- phosphatidate (1-18:1, 2-18:1) + H+ + ATP <=> ADP + 1,2-diacylglycerol 3-diphosphate (1-18:1, 2-18:1) in the Golgi membrane. PA kinase (1-18:1, 2-18:1), Golgi membrane, no gene assigned. model.S(1640,2941) curated (PR #222)
- phosphatidate (1-16:0, 2-16:1) + H+ + ATP <=> ADP + 1,2-diacylglycerol 3-diphosphate (1-16:0, 2-16:1) in the vacuolar membrane. PA kinase (1-16:0, 2-16:1), vacuolar membrane, no gene assigned. model.S(1658,2942) curated (PR #222)
- phosphatidate (1-16:1, 2-16:1) + H+ + ATP <=> ADP + 1,2-diacylglycerol 3-diphosphate (1-16:1, 2-16:1) in the vacuolar membrane. PA kinase (1-16:1, 2-16:1), vacuolar membrane, no gene assigned. model.S(1658,2943) curated (PR #222)
- phosphatidate (1-18:0, 2-16:1) + H+ + ATP <=> ADP + 1,2-diacylglycerol 3-diphosphate (1-18:0, 2-16:1) in the vacuolar membrane. PA kinase (1-18:0, 2-16:1), vacuolar membrane, no gene assigned. model.S(1658,2944) curated (PR #222)
- phosphatidate (1-18:1, 2-16:1) + H+ + ATP <=> ADP + 1,2-diacylglycerol 3-diphosphate (1-18:1, 2-16:1) in the vacuolar membrane. PA kinase (1-18:1, 2-16:1), vacuolar membrane, no gene assigned. model.S(1658,2945) curated (PR #222)
- phosphatidate (1-16:0, 2-18:1) + H+ + ATP <=> ADP + 1,2-diacylglycerol 3-diphosphate (1-16:0, 2-18:1) in the vacuolar membrane. PA kinase (1-16:0, 2-18:1), vacuolar membrane, no gene assigned. model.S(1658,2946) curated (PR #222)
- phosphatidate (1-16:1, 2-18:1) + H+ + ATP <=> ADP + 1,2-diacylglycerol 3-diphosphate (1-16:1, 2-18:1) in the vacuolar membrane. PA kinase (1-16:1, 2-18:1), vacuolar membrane, no gene assigned. model.S(1658,2947) curated (PR #222)
- phosphatidate (1-18:0, 2-18:1) + H+ + ATP <=> ADP + 1,2-diacylglycerol 3-diphosphate (1-18:0, 2-18:1) in the vacuolar membrane. PA kinase (1-18:0, 2-18:1), vacuolar membrane, no gene assigned. model.S(1658,2948) curated (PR #222)
- phosphatidate (1-18:1, 2-18:1) + H+ + ATP <=> ADP + 1,2-diacylglycerol 3-diphosphate (1-18:1, 2-18:1) in the vacuolar membrane. PA kinase (1-18:1, 2-18:1), vacuolar membrane, no gene assigned. model.S(1658,2949) curated (PR #222)
- H2O + glycerol 2-phosphate(2-) => glycerol + phosphate in the cytoplasm. Glycerol-2-phosphate phosphohydrolase (EC 3.1.3.19), no gene assigned. added after the Biolog update (PR #149); rhea:13105;glycerol 2-phosphate(2-)_P Source
- H2O + glycerol 1-phosphate => glycerol + phosphate in the cytoplasm. glycerol-1-phosphate phosphohydrolase, encoded by GPP1 or GPP2. added after the Biolog update (PR #149); glycerol 1-phosphate_P Source